RBA model of TFA model of The Consensus Genome-Scale Metabolic Model of Yeast (SchubertP/DeleteriousGenes): Reactions with no subsystem (part 80 of 103)
Organism: Saccharomyces cerevisiae S288C
8844 reactions and 1384 genes.

- 0.018 Ala-tRNA(Ala) [cytoplasm] + 0.608 GTP [cytoplasm] + 0.912 H2O [cytoplasm] + 0.002 Cys-tRNA(Cys) [cytoplasm] + 0.015 Asp-tRNA(Asp) [cytoplasm] + 0.013 Glu-tRNA(Glu) [cytoplasm] + 0.017 Phe-tRNA(Phe) [cytoplasm] + 0.007 Gly-tRNA(Gly) [cytoplasm] + 0.01 His-tRNA(His) [cytoplasm] + 0.028 Ile-tRNA(Ile) [cytoplasm] + 0.02 Lys-tRNA(Lys) [cytoplasm] + 0.029 Leu-tRNA(Leu) [cytoplasm] + 0.007 Met-tRNA(Met) [cytoplasm] + 0.022 Asn-tRNA(Asn) [cytoplasm] + 0.012 Pro-tRNA(Pro) [cytoplasm] + 0.011 Gln-tRNA(Gln) [cytoplasm] + 0.013 Arg-tRNA(Arg) [cytoplasm] + 0.022 Ser-tRNA(Ser) [cytoplasm] + 0.014 Thr-tRNA(Thr) [cytoplasm] + 0.022 Val-tRNA(Val) [cytoplasm] + 0.005 Trp-tRNA(Trp) [cytoplasm] + 0.017 Tyr-tRNA(Tyr) [cytoplasm] + 0.304 ATP [cytoplasm] → 0.018 tRNA(Ala) [cytoplasm] + 0.608 GDP [cytoplasm] + 0.912 phosphate [cytoplasm] + 1.216 H+ [cytoplasm] + 0.002 tRNA(Cys) [cytoplasm] + 0.015 tRNA(Asp) [cytoplasm] + 0.013 tRNA(Glu) [cytoplasm] + 0.017 tRNA(Phe) [cytoplasm] + 0.007 tRNA(Gly) [cytoplasm] + 0.01 tRNA(His) [cytoplasm] + 0.028 tRNA(Ile) [cytoplasm] + 0.02 tRNA(Lys) [cytoplasm] + 0.029 tRNA(Leu) [cytoplasm] + 0.007 tRNA(Met) [cytoplasm] + 0.022 tRNA(Asn) [cytoplasm] + 0.012 tRNA(Pro) [cytoplasm] + 0.011 tRNA(Gln) [cytoplasm] + 0.013 tRNA(Arg) [cytoplasm] + 0.022 tRNA(Ser) [cytoplasm] + 0.014 tRNA(Thr) [cytoplasm] + 0.022 tRNA(Val) [cytoplasm] + 0.005 tRNA(Trp) [cytoplasm] + 0.017 tRNA(Tyr) [cytoplasm] + 0.304 capacity pm_translation [cytoplasm] + 0.304 ADP [cytoplasm] + 0.0152 capacity pm_folding [cytoplasm] + macromolecule YMR281W (P23797) [endoplasmic reticulum]. production reaction for YMR281W (µmol), no gene assigned.
- macromolecule YMR281W (P23797) [endoplasmic reticulum] + 46.489 fwd efficiency r_0518_enzyme [cytoplasm] + 41.8401 rev efficiency r_0518_enzyme [cytoplasm] → 0.304 compartment density for er [endoplasmic reticulum] + 0.304 compartment density for cell [cell]. r_0518_enzyme concentration (µmol), encoded by GPI12 [YMR281W].
- 0.003 Ala-tRNA(Ala) [cytoplasm] + 0.172 GTP [cytoplasm] + 0.344 H2O [cytoplasm] + 0.001 Asp-tRNA(Asp) [cytoplasm] + 0.006 Glu-tRNA(Glu) [cytoplasm] + 0.002 Phe-tRNA(Phe) [cytoplasm] + 0.006 Gly-tRNA(Gly) [cytoplasm] + 0.002 His-tRNA(His) [cytoplasm] + 0.006 Ile-tRNA(Ile) [cytoplasm] + 0.011 Lys-tRNA(Lys) [cytoplasm] + 0.008 Leu-tRNA(Leu) [cytoplasm] + 0.001 Met-tRNA(Met) [cytoplasm] + 0.002 Asn-tRNA(Asn) [cytoplasm] + 0.004 Pro-tRNA(Pro) [cytoplasm] + 0.002 Gln-tRNA(Gln) [cytoplasm] + 0.005 Arg-tRNA(Arg) [cytoplasm] + 0.008 Ser-tRNA(Ser) [cytoplasm] + 0.006 Thr-tRNA(Thr) [cytoplasm] + 0.011 Val-tRNA(Val) [cytoplasm] + 0.002 Tyr-tRNA(Tyr) [cytoplasm] + 0.172 ATP [cytoplasm] + 0.086 ATP [mitochondrion] + 0.086 H2O [mitochondrion] → 0.003 tRNA(Ala) [cytoplasm] + 0.172 GDP [cytoplasm] + 0.344 phosphate [cytoplasm] + 0.43 H+ [cytoplasm] + 0.001 tRNA(Asp) [cytoplasm] + 0.006 tRNA(Glu) [cytoplasm] + 0.002 tRNA(Phe) [cytoplasm] + 0.006 tRNA(Gly) [cytoplasm] + 0.002 tRNA(His) [cytoplasm] + 0.006 tRNA(Ile) [cytoplasm] + 0.011 tRNA(Lys) [cytoplasm] + 0.008 tRNA(Leu) [cytoplasm] + 0.001 tRNA(Met) [cytoplasm] + 0.002 tRNA(Asn) [cytoplasm] + 0.004 tRNA(Pro) [cytoplasm] + 0.002 tRNA(Gln) [cytoplasm] + 0.005 tRNA(Arg) [cytoplasm] + 0.008 tRNA(Ser) [cytoplasm] + 0.006 tRNA(Thr) [cytoplasm] + 0.011 tRNA(Val) [cytoplasm] + 0.002 tRNA(Tyr) [cytoplasm] + 0.086 capacity pm_translation [cytoplasm] + 0.172 ADP [cytoplasm] + 0.0043 capacity pm_folding [cytoplasm] + 0.0043 capacity pm_tom_translocation [cytoplasm] + 0.086 ADP [mitochondrion] + 0.086 phosphate [mitochondrion] + 0.086 H+ [mitochondrion] + 0.0043 capacity pm_tim23_translocation [cytoplasm] + macromolecule YMR286W (P20084) [mitochondrion]. production reaction for YMR286W (µmol), no gene assigned.
- 0.014 Ala-tRNA(Ala) + 0.748 GTP + 1.122 H2O + 0.008 Cys-tRNA(Cys) + 0.024 Asp-tRNA(Asp) + 0.026 Glu-tRNA(Glu) + 0.014 Phe-tRNA(Phe) + 0.022 Gly-tRNA(Gly) + 0.005 His-tRNA(His) + 0.028 Ile-tRNA(Ile) + 0.022 Lys-tRNA(Lys) + 0.037 Leu-tRNA(Leu) + 0.013 Met-tRNA(Met) + 0.021 Asn-tRNA(Asn) + 0.012 Pro-tRNA(Pro) + 0.013 Gln-tRNA(Gln) + 0.022 Arg-tRNA(Arg) + 0.029 Ser-tRNA(Ser) + 0.023 Thr-tRNA(Thr) + 0.023 Val-tRNA(Val) + 0.003 Trp-tRNA(Trp) + 0.015 Tyr-tRNA(Tyr) + 0.001 pyridoxal 5'-phosphate + 0.374 ATP → 0.014 tRNA(Ala) + 0.748 GDP + 1.122 phosphate + 1.496 H+ + 0.008 tRNA(Cys) + 0.024 tRNA(Asp) + 0.026 tRNA(Glu) + 0.014 tRNA(Phe) + 0.022 tRNA(Gly) + 0.005 tRNA(His) + 0.028 tRNA(Ile) + 0.022 tRNA(Lys) + 0.037 tRNA(Leu) + 0.013 tRNA(Met) + 0.021 tRNA(Asn) + 0.012 tRNA(Pro) + 0.013 tRNA(Gln) + 0.022 tRNA(Arg) + 0.029 tRNA(Ser) + 0.023 tRNA(Thr) + 0.023 tRNA(Val) + 0.003 tRNA(Trp) + 0.015 tRNA(Tyr) + 0.374 capacity pm_translation + 0.374 ADP + 0.0187 capacity pm_folding + macromolecule YMR289W (Q03266) in the cytoplasm. production reaction for YMR289W (µmol), no gene assigned.
- macromolecule YMR289W (Q03266) [cytoplasm] + 12.348 fwd efficiency ADCL_enzyme [cytoplasm] → 0.374 compartment density for c [cytoplasm] + 0.374 compartment density for cell [cell]. ADCL_enzyme concentration (µmol), encoded by ABZ2 [YMR289W].
- 0.036 Ala-tRNA(Ala) [cytoplasm] + 1.116 GTP [cytoplasm] + 1.674 H2O [cytoplasm] + 0.012 Cys-tRNA(Cys) [cytoplasm] + 0.024 Asp-tRNA(Asp) [cytoplasm] + 0.033 Glu-tRNA(Glu) [cytoplasm] + 0.024 Phe-tRNA(Phe) [cytoplasm] + 0.026 Gly-tRNA(Gly) [cytoplasm] + 0.012 His-tRNA(His) [cytoplasm] + 0.034 Ile-tRNA(Ile) [cytoplasm] + 0.034 Lys-tRNA(Lys) [cytoplasm] + 0.058 Leu-tRNA(Leu) [cytoplasm] + 0.01 Met-tRNA(Met) [cytoplasm] + 0.029 Asn-tRNA(Asn) [cytoplasm] + 0.03 Pro-tRNA(Pro) [cytoplasm] + 0.03 Gln-tRNA(Gln) [cytoplasm] + 0.014 Arg-tRNA(Arg) [cytoplasm] + 0.047 Ser-tRNA(Ser) [cytoplasm] + 0.038 Thr-tRNA(Thr) [cytoplasm] + 0.04 Val-tRNA(Val) [cytoplasm] + 0.003 Trp-tRNA(Trp) [cytoplasm] + 0.024 Tyr-tRNA(Tyr) [cytoplasm] + 0.001 pyridoxal 5'-phosphate [cytoplasm] + 0.558 ATP [cytoplasm] → 0.036 tRNA(Ala) [cytoplasm] + 1.116 GDP [cytoplasm] + 1.674 phosphate [cytoplasm] + 2.232 H+ [cytoplasm] + 0.012 tRNA(Cys) [cytoplasm] + 0.024 tRNA(Asp) [cytoplasm] + 0.033 tRNA(Glu) [cytoplasm] + 0.024 tRNA(Phe) [cytoplasm] + 0.026 tRNA(Gly) [cytoplasm] + 0.012 tRNA(His) [cytoplasm] + 0.034 tRNA(Ile) [cytoplasm] + 0.034 tRNA(Lys) [cytoplasm] + 0.058 tRNA(Leu) [cytoplasm] + 0.01 tRNA(Met) [cytoplasm] + 0.029 tRNA(Asn) [cytoplasm] + 0.03 tRNA(Pro) [cytoplasm] + 0.03 tRNA(Gln) [cytoplasm] + 0.014 tRNA(Arg) [cytoplasm] + 0.047 tRNA(Ser) [cytoplasm] + 0.038 tRNA(Thr) [cytoplasm] + 0.04 tRNA(Val) [cytoplasm] + 0.003 tRNA(Trp) [cytoplasm] + 0.024 tRNA(Tyr) [cytoplasm] + 0.558 capacity pm_translation [cytoplasm] + 0.558 ADP [cytoplasm] + 0.0279 capacity pm_folding [cytoplasm] + macromolecule YMR296C (P25045) [endoplasmic reticulum]. production reaction for YMR296C (µmol), no gene assigned.
- 0.007 Ala-tRNA(Ala) [cytoplasm] + 0.3 GTP [cytoplasm] + 0.45 H2O [cytoplasm] + 0.005 Cys-tRNA(Cys) [cytoplasm] + 0.008 Asp-tRNA(Asp) [cytoplasm] + 0.011 Glu-tRNA(Glu) [cytoplasm] + 0.006 Phe-tRNA(Phe) [cytoplasm] + 0.008 Gly-tRNA(Gly) [cytoplasm] + 0.005 His-tRNA(His) [cytoplasm] + 0.014 Ile-tRNA(Ile) [cytoplasm] + 0.011 Lys-tRNA(Lys) [cytoplasm] + 0.008 Leu-tRNA(Leu) [cytoplasm] + 0.002 Met-tRNA(Met) [cytoplasm] + 0.005 Asn-tRNA(Asn) [cytoplasm] + 0.012 Pro-tRNA(Pro) [cytoplasm] + 0.003 Gln-tRNA(Gln) [cytoplasm] + 0.006 Arg-tRNA(Arg) [cytoplasm] + 0.009 Ser-tRNA(Ser) [cytoplasm] + 0.009 Thr-tRNA(Thr) [cytoplasm] + 0.009 Val-tRNA(Val) [cytoplasm] + 0.002 Trp-tRNA(Trp) [cytoplasm] + 0.01 Tyr-tRNA(Tyr) [cytoplasm] + 0.15 ATP [cytoplasm] → 0.007 tRNA(Ala) [cytoplasm] + 0.3 GDP [cytoplasm] + 0.45 phosphate [cytoplasm] + 0.6 H+ [cytoplasm] + 0.005 tRNA(Cys) [cytoplasm] + 0.008 tRNA(Asp) [cytoplasm] + 0.011 tRNA(Glu) [cytoplasm] + 0.006 tRNA(Phe) [cytoplasm] + 0.008 tRNA(Gly) [cytoplasm] + 0.005 tRNA(His) [cytoplasm] + 0.014 tRNA(Ile) [cytoplasm] + 0.011 tRNA(Lys) [cytoplasm] + 0.008 tRNA(Leu) [cytoplasm] + 0.002 tRNA(Met) [cytoplasm] + 0.005 tRNA(Asn) [cytoplasm] + 0.012 tRNA(Pro) [cytoplasm] + 0.003 tRNA(Gln) [cytoplasm] + 0.006 tRNA(Arg) [cytoplasm] + 0.009 tRNA(Ser) [cytoplasm] + 0.009 tRNA(Thr) [cytoplasm] + 0.009 tRNA(Val) [cytoplasm] + 0.002 tRNA(Trp) [cytoplasm] + 0.01 tRNA(Tyr) [cytoplasm] + 0.15 capacity pm_translation [cytoplasm] + 0.15 ADP [cytoplasm] + 0.0075 capacity pm_folding [cytoplasm] + macromolecule YMR298W (Q03579) [endoplasmic reticulum]. production reaction for YMR298W (µmol), no gene assigned.
- 0.039 Ala-tRNA(Ala) + 1.02 GTP + 1.53 H2O + 0.014 Cys-tRNA(Cys) + 0.031 Asp-tRNA(Asp) + 0.036 Glu-tRNA(Glu) + 0.02 Phe-tRNA(Phe) + 0.041 Gly-tRNA(Gly) + 0.01 His-tRNA(His) + 0.032 Ile-tRNA(Ile) + 0.029 Lys-tRNA(Lys) + 0.038 Leu-tRNA(Leu) + 0.01 Met-tRNA(Met) + 0.031 Asn-tRNA(Asn) + 0.021 Pro-tRNA(Pro) + 0.012 Gln-tRNA(Gln) + 0.031 Arg-tRNA(Arg) + 0.028 Ser-tRNA(Ser) + 0.023 Thr-tRNA(Thr) + 0.039 Val-tRNA(Val) + 0.025 Tyr-tRNA(Tyr) + 0.001 Mg(2+) + 0.51 ATP → 0.039 tRNA(Ala) + 1.02 GDP + 1.53 phosphate + 2.04 H+ + 0.014 tRNA(Cys) + 0.031 tRNA(Asp) + 0.036 tRNA(Glu) + 0.02 tRNA(Phe) + 0.041 tRNA(Gly) + 0.01 tRNA(His) + 0.032 tRNA(Ile) + 0.029 tRNA(Lys) + 0.038 tRNA(Leu) + 0.01 tRNA(Met) + 0.031 tRNA(Asn) + 0.021 tRNA(Pro) + 0.012 tRNA(Gln) + 0.031 tRNA(Arg) + 0.028 tRNA(Ser) + 0.023 tRNA(Thr) + 0.039 tRNA(Val) + 0.025 tRNA(Tyr) + 0.51 capacity pm_translation + 0.51 ADP + 0.0255 capacity pm_folding + macromolecule YMR300C (P04046) in the cytoplasm. production reaction for YMR300C (µmol), no gene assigned.
- macromolecule YMR300C (P04046) [cytoplasm] + 12.7562 fwd efficiency GLUPRT_enzyme [cytoplasm] → 0.51 compartment density for c [cytoplasm] + 0.51 compartment density for cell [cell]. GLUPRT_enzyme concentration (µmol), encoded by ADE4 [YMR300C].
- 0.049 Ala-tRNA(Ala) [cytoplasm] + 1.38 GTP [cytoplasm] + 2.76 H2O [cytoplasm] + 0.004 Cys-tRNA(Cys) [cytoplasm] + 0.035 Asp-tRNA(Asp) [cytoplasm] + 0.029 Glu-tRNA(Glu) [cytoplasm] + 0.037 Phe-tRNA(Phe) [cytoplasm] + 0.041 Gly-tRNA(Gly) [cytoplasm] + 0.011 His-tRNA(His) [cytoplasm] + 0.056 Ile-tRNA(Ile) [cytoplasm] + 0.047 Lys-tRNA(Lys) [cytoplasm] + 0.08 Leu-tRNA(Leu) [cytoplasm] + 0.015 Met-tRNA(Met) [cytoplasm] + 0.034 Asn-tRNA(Asn) [cytoplasm] + 0.023 Pro-tRNA(Pro) [cytoplasm] + 0.027 Gln-tRNA(Gln) [cytoplasm] + 0.04 Arg-tRNA(Arg) [cytoplasm] + 0.044 Ser-tRNA(Ser) [cytoplasm] + 0.046 Thr-tRNA(Thr) [cytoplasm] + 0.048 Val-tRNA(Val) [cytoplasm] + 0.008 Trp-tRNA(Trp) [cytoplasm] + 0.016 Tyr-tRNA(Tyr) [cytoplasm] + 1.38 ATP [cytoplasm] + 0.69 ATP [mitochondrion] + 0.69 H2O [mitochondrion] → 0.049 tRNA(Ala) [cytoplasm] + 1.38 GDP [cytoplasm] + 2.76 phosphate [cytoplasm] + 3.45 H+ [cytoplasm] + 0.004 tRNA(Cys) [cytoplasm] + 0.035 tRNA(Asp) [cytoplasm] + 0.029 tRNA(Glu) [cytoplasm] + 0.037 tRNA(Phe) [cytoplasm] + 0.041 tRNA(Gly) [cytoplasm] + 0.011 tRNA(His) [cytoplasm] + 0.056 tRNA(Ile) [cytoplasm] + 0.047 tRNA(Lys) [cytoplasm] + 0.08 tRNA(Leu) [cytoplasm] + 0.015 tRNA(Met) [cytoplasm] + 0.034 tRNA(Asn) [cytoplasm] + 0.023 tRNA(Pro) [cytoplasm] + 0.027 tRNA(Gln) [cytoplasm] + 0.04 tRNA(Arg) [cytoplasm] + 0.044 tRNA(Ser) [cytoplasm] + 0.046 tRNA(Thr) [cytoplasm] + 0.048 tRNA(Val) [cytoplasm] + 0.008 tRNA(Trp) [cytoplasm] + 0.016 tRNA(Tyr) [cytoplasm] + 0.69 capacity pm_translation [cytoplasm] + 1.38 ADP [cytoplasm] + 0.0345 capacity pm_folding [cytoplasm] + 0.0345 capacity pm_tom_translocation [cytoplasm] + 0.69 ADP [mitochondrion] + 0.69 phosphate [mitochondrion] + 0.69 H+ [mitochondrion] + 0.0345 capacity pm_tim22_translocation [cytoplasm] + macromolecule YMR301C (P40416) [mitochondrial membrane]. production reaction for YMR301C (µmol), no gene assigned.
- macromolecule YMR301C (P40416) [mitochondrial membrane] + 2.96881 fwd efficiency ISCabc_enzyme [cytoplasm] → 0.69 compartment density for mm [mitochondrial membrane] + 0.69 compartment density for cell [cell]. ISCabc_enzyme concentration (µmol), encoded by ATM1 [YMR301C].
- macromolecule YMR301C (P40416) [mitochondrial membrane] + 45 fwd efficiency r_4337_enzyme [cytoplasm] + 45 rev efficiency r_4337_enzyme [cytoplasm] → 0.69 compartment density for mm [mitochondrial membrane] + 0.69 compartment density for cell [cell]. r_4337_enzyme concentration (µmol), encoded by ATM1 [YMR301C].
- 0.037 Ala-tRNA(Ala) + 0.696 GTP + 1.044 H2O + 0.008 Cys-tRNA(Cys) + 0.015 Asp-tRNA(Asp) + 0.021 Glu-tRNA(Glu) + 0.008 Phe-tRNA(Phe) + 0.042 Gly-tRNA(Gly) + 0.011 His-tRNA(His) + 0.022 Ile-tRNA(Ile) + 0.024 Lys-tRNA(Lys) + 0.025 Leu-tRNA(Leu) + 0.005 Met-tRNA(Met) + 0.013 Asn-tRNA(Asn) + 0.015 Pro-tRNA(Pro) + 0.006 Gln-tRNA(Gln) + 0.008 Arg-tRNA(Arg) + 0.024 Ser-tRNA(Ser) + 0.014 Thr-tRNA(Thr) + 0.032 Val-tRNA(Val) + 0.005 Trp-tRNA(Trp) + 0.013 Tyr-tRNA(Tyr) + 0.002 Zn(2+) + 0.348 ATP → 0.037 tRNA(Ala) + 0.696 GDP + 1.044 phosphate + 1.392 H+ + 0.008 tRNA(Cys) + 0.015 tRNA(Asp) + 0.021 tRNA(Glu) + 0.008 tRNA(Phe) + 0.042 tRNA(Gly) + 0.011 tRNA(His) + 0.022 tRNA(Ile) + 0.024 tRNA(Lys) + 0.025 tRNA(Leu) + 0.005 tRNA(Met) + 0.013 tRNA(Asn) + 0.015 tRNA(Pro) + 0.006 tRNA(Gln) + 0.008 tRNA(Arg) + 0.024 tRNA(Ser) + 0.014 tRNA(Thr) + 0.032 tRNA(Val) + 0.005 tRNA(Trp) + 0.013 tRNA(Tyr) + 0.348 capacity pm_translation + 0.348 ADP + 0.0174 capacity pm_folding + macromolecule YMR303C (P00331) in the cytoplasm. production reaction for YMR303C (µmol), no gene assigned.
- 4 macromolecule YMR303C (P00331) [cytoplasm] + 295.56 fwd efficiency ALCD2x_enzyme [cytoplasm] → 1.392 compartment density for c [cytoplasm] + 1.392 compartment density for cell [cell]. ALCD2x_enzyme concentration (µmol), encoded by ADH2 [YMR303C].
- 0.092 Ala-tRNA(Ala) [cytoplasm] + 3.57 GTP [cytoplasm] + 12.495 H2O [cytoplasm] + 0.026 Cys-tRNA(Cys) [cytoplasm] + 0.07 Asp-tRNA(Asp) [cytoplasm] + 0.103 Glu-tRNA(Glu) [cytoplasm] + 0.154 Phe-tRNA(Phe) [cytoplasm] + 0.089 Gly-tRNA(Gly) [cytoplasm] + 0.038 His-tRNA(His) [cytoplasm] + 0.132 Ile-tRNA(Ile) [cytoplasm] + 0.1 Lys-tRNA(Lys) [cytoplasm] + 0.206 Leu-tRNA(Leu) [cytoplasm] + 0.043 Met-tRNA(Met) [cytoplasm] + 0.08 Asn-tRNA(Asn) [cytoplasm] + 0.075 Pro-tRNA(Pro) [cytoplasm] + 0.061 Gln-tRNA(Gln) [cytoplasm] + 0.082 Arg-tRNA(Arg) [cytoplasm] + 0.133 Ser-tRNA(Ser) [cytoplasm] + 0.096 Thr-tRNA(Thr) [cytoplasm] + 0.085 Val-tRNA(Val) [cytoplasm] + 0.039 Trp-tRNA(Trp) [cytoplasm] + 0.081 Tyr-tRNA(Tyr) [cytoplasm] + 8.925 ATP [cytoplasm] + 0.001 GPI anchored protein (1 short and 1 long chain FAs) [endoplasmic reticulum] + 0.002 protein N-glycosylated [cell envelope] → 0.092 tRNA(Ala) [cytoplasm] + 3.57 GDP [cytoplasm] + 12.495 phosphate [cytoplasm] + 14.28 H+ [cytoplasm] + 0.026 tRNA(Cys) [cytoplasm] + 0.07 tRNA(Asp) [cytoplasm] + 0.103 tRNA(Glu) [cytoplasm] + 0.154 tRNA(Phe) [cytoplasm] + 0.089 tRNA(Gly) [cytoplasm] + 0.038 tRNA(His) [cytoplasm] + 0.132 tRNA(Ile) [cytoplasm] + 0.1 tRNA(Lys) [cytoplasm] + 0.206 tRNA(Leu) [cytoplasm] + 0.043 tRNA(Met) [cytoplasm] + 0.08 tRNA(Asn) [cytoplasm] + 0.075 tRNA(Pro) [cytoplasm] + 0.061 tRNA(Gln) [cytoplasm] + 0.082 tRNA(Arg) [cytoplasm] + 0.133 tRNA(Ser) [cytoplasm] + 0.096 tRNA(Thr) [cytoplasm] + 0.085 tRNA(Val) [cytoplasm] + 0.039 tRNA(Trp) [cytoplasm] + 0.081 tRNA(Tyr) [cytoplasm] + 1.785 capacity pm_translation [cytoplasm] + 8.925 ADP [cytoplasm] + 0.08925 capacity pm_folding [cytoplasm] + 0.003 protein [endoplasmic reticulum] + 1.785 capacity pm_secretion [cytoplasm] + macromolecule YMR306W (Q04952) [cell envelope]. production reaction for YMR306W (µmol), no gene assigned.
- macromolecule YMR306W (Q04952) [cell envelope] + macromolecule YPR165W (P06780) [cell envelope] + 6.05759 fwd efficiency 13GS_iso3_enzyme [cytoplasm] → 1.994 compartment density for ce [cell envelope] + 1.994 compartment density for cell [cell]. 13GS_iso3_enzyme concentration (µmol), encoded by FKS3 [YMR306W] and RHO1 [YPR165W].
- 0.026 Ala-tRNA(Ala) [cytoplasm] + 1.284 GTP [cytoplasm] + 1.926 H2O [cytoplasm] + 0.012 Cys-tRNA(Cys) [cytoplasm] + 0.024 Asp-tRNA(Asp) [cytoplasm] + 0.041 Glu-tRNA(Glu) [cytoplasm] + 0.027 Phe-tRNA(Phe) [cytoplasm] + 0.027 Gly-tRNA(Gly) [cytoplasm] + 0.012 His-tRNA(His) [cytoplasm] + 0.054 Ile-tRNA(Ile) [cytoplasm] + 0.043 Lys-tRNA(Lys) [cytoplasm] + 0.08 Leu-tRNA(Leu) [cytoplasm] + 0.014 Met-tRNA(Met) [cytoplasm] + 0.043 Asn-tRNA(Asn) [cytoplasm] + 0.032 Pro-tRNA(Pro) [cytoplasm] + 0.022 Gln-tRNA(Gln) [cytoplasm] + 0.03 Arg-tRNA(Arg) [cytoplasm] + 0.043 Ser-tRNA(Ser) [cytoplasm] + 0.039 Thr-tRNA(Thr) [cytoplasm] + 0.039 Val-tRNA(Val) [cytoplasm] + 0.007 Trp-tRNA(Trp) [cytoplasm] + 0.027 Tyr-tRNA(Tyr) [cytoplasm] + 0.642 ATP [cytoplasm] → 0.026 tRNA(Ala) [cytoplasm] + 1.284 GDP [cytoplasm] + 1.926 phosphate [cytoplasm] + 2.568 H+ [cytoplasm] + 0.012 tRNA(Cys) [cytoplasm] + 0.024 tRNA(Asp) [cytoplasm] + 0.041 tRNA(Glu) [cytoplasm] + 0.027 tRNA(Phe) [cytoplasm] + 0.027 tRNA(Gly) [cytoplasm] + 0.012 tRNA(His) [cytoplasm] + 0.054 tRNA(Ile) [cytoplasm] + 0.043 tRNA(Lys) [cytoplasm] + 0.08 tRNA(Leu) [cytoplasm] + 0.014 tRNA(Met) [cytoplasm] + 0.043 tRNA(Asn) [cytoplasm] + 0.032 tRNA(Pro) [cytoplasm] + 0.022 tRNA(Gln) [cytoplasm] + 0.03 tRNA(Arg) [cytoplasm] + 0.043 tRNA(Ser) [cytoplasm] + 0.039 tRNA(Thr) [cytoplasm] + 0.039 tRNA(Val) [cytoplasm] + 0.007 tRNA(Trp) [cytoplasm] + 0.027 tRNA(Tyr) [cytoplasm] + 0.642 capacity pm_translation [cytoplasm] + 0.642 ADP [cytoplasm] + 0.0321 capacity pm_folding [cytoplasm] + macromolecule YMR313C (P40308) [lipid particle]. production reaction for YMR313C (µmol), no gene assigned.
- macromolecule YMR313C (P40308) [lipid particle] + 27.432 fwd efficiency r_3296_enzyme [cytoplasm] → 0.642 compartment density for lp [lipid particle] + 0.642 compartment density for cell [cell]. r_3296_enzyme concentration (µmol), encoded by TGL3 [YMR313C].
- macromolecule YMR313C (P40308) [lipid particle] + 27.432 fwd efficiency r_3271_iso3_enzyme [cytoplasm] → 0.642 compartment density for lp [lipid particle] + 0.642 compartment density for cell [cell]. r_3271_iso3_enzyme concentration (µmol), encoded by TGL3 [YMR313C].
- macromolecule YMR313C (P40308) [lipid particle] + 27.432 fwd efficiency r_3267_iso3_enzyme [cytoplasm] → 0.642 compartment density for lp [lipid particle] + 0.642 compartment density for cell [cell]. r_3267_iso3_enzyme concentration (µmol), encoded by TGL3 [YMR313C].
- macromolecule YMR313C (P40308) [lipid particle] + 27.432 fwd efficiency r_3269_iso3_enzyme [cytoplasm] → 0.642 compartment density for lp [lipid particle] + 0.642 compartment density for cell [cell]. r_3269_iso3_enzyme concentration (µmol), encoded by TGL3 [YMR313C].
- macromolecule YMR313C (P40308) [lipid particle] + 27.432 fwd efficiency r_3284_iso3_enzyme [cytoplasm] → 0.642 compartment density for lp [lipid particle] + 0.642 compartment density for cell [cell]. r_3284_iso3_enzyme concentration (µmol), encoded by TGL3 [YMR313C].
- macromolecule YMR313C (P40308) [lipid particle] + 27.432 fwd efficiency r_3278_iso3_enzyme [cytoplasm] → 0.642 compartment density for lp [lipid particle] + 0.642 compartment density for cell [cell]. r_3278_iso3_enzyme concentration (µmol), encoded by TGL3 [YMR313C].
- macromolecule YMR313C (P40308) [lipid particle] + 27.432 fwd efficiency r_3279_iso3_enzyme [cytoplasm] → 0.642 compartment density for lp [lipid particle] + 0.642 compartment density for cell [cell]. r_3279_iso3_enzyme concentration (µmol), encoded by TGL3 [YMR313C].
- macromolecule YMR313C (P40308) [lipid particle] + 27.432 fwd efficiency r_3287_iso3_enzyme [cytoplasm] → 0.642 compartment density for lp [lipid particle] + 0.642 compartment density for cell [cell]. r_3287_iso3_enzyme concentration (µmol), encoded by TGL3 [YMR313C].
- macromolecule YMR313C (P40308) [lipid particle] + 27.432 fwd efficiency r_3272_iso3_enzyme [cytoplasm] → 0.642 compartment density for lp [lipid particle] + 0.642 compartment density for cell [cell]. r_3272_iso3_enzyme concentration (µmol), encoded by TGL3 [YMR313C].
- macromolecule YMR313C (P40308) [lipid particle] + 27.432 fwd efficiency r_3314_enzyme [cytoplasm] → 0.642 compartment density for lp [lipid particle] + 0.642 compartment density for cell [cell]. r_3314_enzyme concentration (µmol), encoded by TGL3 [YMR313C].
- macromolecule YMR313C (P40308) [lipid particle] + 27.432 fwd efficiency r_3295_iso3_enzyme [cytoplasm] → 0.642 compartment density for lp [lipid particle] + 0.642 compartment density for cell [cell]. r_3295_iso3_enzyme concentration (µmol), encoded by TGL3 [YMR313C].
- macromolecule YMR313C (P40308) [lipid particle] + 27.432 fwd efficiency r_3315_enzyme [cytoplasm] → 0.642 compartment density for lp [lipid particle] + 0.642 compartment density for cell [cell]. r_3315_enzyme concentration (µmol), encoded by TGL3 [YMR313C].
- macromolecule YMR313C (P40308) [lipid particle] + 27.432 fwd efficiency r_3303_enzyme [cytoplasm] → 0.642 compartment density for lp [lipid particle] + 0.642 compartment density for cell [cell]. r_3303_enzyme concentration (µmol), encoded by TGL3 [YMR313C].
- macromolecule YMR313C (P40308) [lipid particle] + 27.432 fwd efficiency r_3286_iso3_enzyme [cytoplasm] → 0.642 compartment density for lp [lipid particle] + 0.642 compartment density for cell [cell]. r_3286_iso3_enzyme concentration (µmol), encoded by TGL3 [YMR313C].
- macromolecule YMR313C (P40308) [lipid particle] + 27.432 fwd efficiency r_3282_iso3_enzyme [cytoplasm] → 0.642 compartment density for lp [lipid particle] + 0.642 compartment density for cell [cell]. r_3282_iso3_enzyme concentration (µmol), encoded by TGL3 [YMR313C].
- macromolecule YMR313C (P40308) [lipid particle] + 27.432 fwd efficiency r_3275_iso3_enzyme [cytoplasm] → 0.642 compartment density for lp [lipid particle] + 0.642 compartment density for cell [cell]. r_3275_iso3_enzyme concentration (µmol), encoded by TGL3 [YMR313C].
- macromolecule YMR313C (P40308) [lipid particle] + 27.432 fwd efficiency r_3293_iso3_enzyme [cytoplasm] → 0.642 compartment density for lp [lipid particle] + 0.642 compartment density for cell [cell]. r_3293_iso3_enzyme concentration (µmol), encoded by TGL3 [YMR313C].
- macromolecule YMR313C (P40308) [lipid particle] + 27.432 fwd efficiency r_3285_iso3_enzyme [cytoplasm] → 0.642 compartment density for lp [lipid particle] + 0.642 compartment density for cell [cell]. r_3285_iso3_enzyme concentration (µmol), encoded by TGL3 [YMR313C].
- macromolecule YMR313C (P40308) [lipid particle] + 27.432 fwd efficiency r_3268_iso3_enzyme [cytoplasm] → 0.642 compartment density for lp [lipid particle] + 0.642 compartment density for cell [cell]. r_3268_iso3_enzyme concentration (µmol), encoded by TGL3 [YMR313C].
- macromolecule YMR313C (P40308) [lipid particle] + 27.432 fwd efficiency r_3281_iso3_enzyme [cytoplasm] → 0.642 compartment density for lp [lipid particle] + 0.642 compartment density for cell [cell]. r_3281_iso3_enzyme concentration (µmol), encoded by TGL3 [YMR313C].
- macromolecule YMR313C (P40308) [lipid particle] + 27.432 fwd efficiency r_3277_iso3_enzyme [cytoplasm] → 0.642 compartment density for lp [lipid particle] + 0.642 compartment density for cell [cell]. r_3277_iso3_enzyme concentration (µmol), encoded by TGL3 [YMR313C].
- macromolecule YMR313C (P40308) [lipid particle] + 27.432 fwd efficiency r_3276_iso3_enzyme [cytoplasm] → 0.642 compartment density for lp [lipid particle] + 0.642 compartment density for cell [cell]. r_3276_iso3_enzyme concentration (µmol), encoded by TGL3 [YMR313C].
- macromolecule YMR313C (P40308) [lipid particle] + 27.432 fwd efficiency r_3290_iso3_enzyme [cytoplasm] → 0.642 compartment density for lp [lipid particle] + 0.642 compartment density for cell [cell]. r_3290_iso3_enzyme concentration (µmol), encoded by TGL3 [YMR313C].
- macromolecule YMR313C (P40308) [lipid particle] + 27.432 fwd efficiency r_3299_enzyme [cytoplasm] → 0.642 compartment density for lp [lipid particle] + 0.642 compartment density for cell [cell]. r_3299_enzyme concentration (µmol), encoded by TGL3 [YMR313C].
- macromolecule YMR313C (P40308) [lipid particle] + 27.432 fwd efficiency r_3266_iso3_enzyme [cytoplasm] → 0.642 compartment density for lp [lipid particle] + 0.642 compartment density for cell [cell]. r_3266_iso3_enzyme concentration (µmol), encoded by TGL3 [YMR313C].
- macromolecule YMR313C (P40308) [lipid particle] + 27.432 fwd efficiency r_3297_iso2_enzyme [cytoplasm] → 0.642 compartment density for lp [lipid particle] + 0.642 compartment density for cell [cell]. r_3297_iso2_enzyme concentration (µmol), encoded by TGL3 [YMR313C].
- macromolecule YMR313C (P40308) [lipid particle] + 27.432 fwd efficiency r_3288_iso3_enzyme [cytoplasm] → 0.642 compartment density for lp [lipid particle] + 0.642 compartment density for cell [cell]. r_3288_iso3_enzyme concentration (µmol), encoded by TGL3 [YMR313C].
- macromolecule YMR313C (P40308) [lipid particle] + 27.432 fwd efficiency r_3301_enzyme [cytoplasm] → 0.642 compartment density for lp [lipid particle] + 0.642 compartment density for cell [cell]. r_3301_enzyme concentration (µmol), encoded by TGL3 [YMR313C].
- macromolecule YMR313C (P40308) [lipid particle] + 27.432 fwd efficiency r_3280_iso3_enzyme [cytoplasm] → 0.642 compartment density for lp [lipid particle] + 0.642 compartment density for cell [cell]. r_3280_iso3_enzyme concentration (µmol), encoded by TGL3 [YMR313C].
- macromolecule YMR313C (P40308) [lipid particle] + 27.432 fwd efficiency r_3273_iso3_enzyme [cytoplasm] → 0.642 compartment density for lp [lipid particle] + 0.642 compartment density for cell [cell]. r_3273_iso3_enzyme concentration (µmol), encoded by TGL3 [YMR313C].
- macromolecule YMR313C (P40308) [lipid particle] + 27.432 fwd efficiency r_3313_enzyme [cytoplasm] → 0.642 compartment density for lp [lipid particle] + 0.642 compartment density for cell [cell]. r_3313_enzyme concentration (µmol), encoded by TGL3 [YMR313C].
- macromolecule YMR313C (P40308) [lipid particle] + 27.432 fwd efficiency r_3294_iso3_enzyme [cytoplasm] → 0.642 compartment density for lp [lipid particle] + 0.642 compartment density for cell [cell]. r_3294_iso3_enzyme concentration (µmol), encoded by TGL3 [YMR313C].
- macromolecule YMR313C (P40308) [lipid particle] + 27.432 fwd efficiency r_3289_iso3_enzyme [cytoplasm] → 0.642 compartment density for lp [lipid particle] + 0.642 compartment density for cell [cell]. r_3289_iso3_enzyme concentration (µmol), encoded by TGL3 [YMR313C].
- macromolecule YMR313C (P40308) [lipid particle] + 27.432 fwd efficiency r_3270_iso3_enzyme [cytoplasm] → 0.642 compartment density for lp [lipid particle] + 0.642 compartment density for cell [cell]. r_3270_iso3_enzyme concentration (µmol), encoded by TGL3 [YMR313C].
- macromolecule YMR313C (P40308) [lipid particle] + 27.432 fwd efficiency r_3298_enzyme [cytoplasm] → 0.642 compartment density for lp [lipid particle] + 0.642 compartment density for cell [cell]. r_3298_enzyme concentration (µmol), encoded by TGL3 [YMR313C].
- macromolecule YMR313C (P40308) [lipid particle] + 27.432 fwd efficiency r_3292_iso3_enzyme [cytoplasm] → 0.642 compartment density for lp [lipid particle] + 0.642 compartment density for cell [cell]. r_3292_iso3_enzyme concentration (µmol), encoded by TGL3 [YMR313C].
- macromolecule YMR313C (P40308) [lipid particle] + 27.432 fwd efficiency r_3300_enzyme [cytoplasm] → 0.642 compartment density for lp [lipid particle] + 0.642 compartment density for cell [cell]. r_3300_enzyme concentration (µmol), encoded by TGL3 [YMR313C].
- macromolecule YMR313C (P40308) [lipid particle] + 27.432 fwd efficiency r_3302_enzyme [cytoplasm] → 0.642 compartment density for lp [lipid particle] + 0.642 compartment density for cell [cell]. r_3302_enzyme concentration (µmol), encoded by TGL3 [YMR313C].
- macromolecule YMR313C (P40308) [lipid particle] + 27.432 fwd efficiency r_3265_iso3_enzyme [cytoplasm] → 0.642 compartment density for lp [lipid particle] + 0.642 compartment density for cell [cell]. r_3265_iso3_enzyme concentration (µmol), encoded by TGL3 [YMR313C].
- macromolecule YMR313C (P40308) [lipid particle] + 27.432 fwd efficiency r_3312_enzyme [cytoplasm] → 0.642 compartment density for lp [lipid particle] + 0.642 compartment density for cell [cell]. r_3312_enzyme concentration (µmol), encoded by TGL3 [YMR313C].
- macromolecule YMR313C (P40308) [lipid particle] + 27.432 fwd efficiency r_3264_iso4_enzyme [cytoplasm] → 0.642 compartment density for lp [lipid particle] + 0.642 compartment density for cell [cell]. r_3264_iso4_enzyme concentration (µmol), encoded by TGL3 [YMR313C].
- macromolecule YMR313C (P40308) [lipid particle] + 27.432 fwd efficiency r_3283_iso3_enzyme [cytoplasm] → 0.642 compartment density for lp [lipid particle] + 0.642 compartment density for cell [cell]. r_3283_iso3_enzyme concentration (µmol), encoded by TGL3 [YMR313C].
- macromolecule YMR313C (P40308) [lipid particle] + 27.432 fwd efficiency r_3291_iso3_enzyme [cytoplasm] → 0.642 compartment density for lp [lipid particle] + 0.642 compartment density for cell [cell]. r_3291_iso3_enzyme concentration (µmol), encoded by TGL3 [YMR313C].
- macromolecule YMR313C (P40308) [lipid particle] + 27.432 fwd efficiency r_3274_iso3_enzyme [cytoplasm] → 0.642 compartment density for lp [lipid particle] + 0.642 compartment density for cell [cell]. r_3274_iso3_enzyme concentration (µmol), encoded by TGL3 [YMR313C].
- 0.019 Ala-tRNA(Ala) + 0.72 GTP + 1.08 H2O + 0.01 Cys-tRNA(Cys) + 0.02 Asp-tRNA(Asp) + 0.025 Glu-tRNA(Glu) + 0.011 Phe-tRNA(Phe) + 0.038 Gly-tRNA(Gly) + 0.011 His-tRNA(His) + 0.024 Ile-tRNA(Ile) + 0.03 Lys-tRNA(Lys) + 0.024 Leu-tRNA(Leu) + 0.011 Met-tRNA(Met) + 0.01 Asn-tRNA(Asn) + 0.018 Pro-tRNA(Pro) + 0.007 Gln-tRNA(Gln) + 0.011 Arg-tRNA(Arg) + 0.026 Ser-tRNA(Ser) + 0.012 Thr-tRNA(Thr) + 0.032 Val-tRNA(Val) + 0.004 Trp-tRNA(Trp) + 0.017 Tyr-tRNA(Tyr) + 0.002 Zn(2+) + 0.36 ATP → 0.019 tRNA(Ala) + 0.72 GDP + 1.08 phosphate + 1.44 H+ + 0.01 tRNA(Cys) + 0.02 tRNA(Asp) + 0.025 tRNA(Glu) + 0.011 tRNA(Phe) + 0.038 tRNA(Gly) + 0.011 tRNA(His) + 0.024 tRNA(Ile) + 0.03 tRNA(Lys) + 0.024 tRNA(Leu) + 0.011 tRNA(Met) + 0.01 tRNA(Asn) + 0.018 tRNA(Pro) + 0.007 tRNA(Gln) + 0.011 tRNA(Arg) + 0.026 tRNA(Ser) + 0.012 tRNA(Thr) + 0.032 tRNA(Val) + 0.004 tRNA(Trp) + 0.017 tRNA(Tyr) + 0.36 capacity pm_translation + 0.36 ADP + 0.018 capacity pm_folding + macromolecule YMR318C (Q04894) in the cytoplasm. production reaction for YMR318C (µmol), no gene assigned.
- macromolecule YMR318C (Q04894) [cytoplasm] + 38.574 fwd efficiency r_4663_iso3_enzyme [cytoplasm] → 0.36 compartment density for c [cytoplasm] + 0.36 compartment density for cell [cell]. r_4663_iso3_enzyme concentration (µmol), encoded by ADH6 [YMR318C].
- macromolecule YMR318C (Q04894) [cytoplasm] + 38.574 fwd efficiency r_4672_iso3_enzyme [cytoplasm] → 0.36 compartment density for c [cytoplasm] + 0.36 compartment density for cell [cell]. r_4672_iso3_enzyme concentration (µmol), encoded by ADH6 [YMR318C].
- macromolecule YMR318C (Q04894) [cytoplasm] + 22.302 fwd efficiency r_4654_iso3_enzyme [cytoplasm] → 0.36 compartment density for c [cytoplasm] + 0.36 compartment density for cell [cell]. r_4654_iso3_enzyme concentration (µmol), encoded by ADH6 [YMR318C].
- macromolecule YMR318C (Q04894) [cytoplasm] + 38.574 fwd efficiency ALCD23yi_iso2_enzyme [cytoplasm] → 0.36 compartment density for c [cytoplasm] + 0.36 compartment density for cell [cell]. ALCD23yi_iso2_enzyme concentration (µmol), encoded by ADH6 [YMR318C].
- macromolecule YMR318C (Q04894) [cytoplasm] + 22.806 fwd efficiency ALCD24yi_iso2_enzyme [cytoplasm] → 0.36 compartment density for c [cytoplasm] + 0.36 compartment density for cell [cell]. ALCD24yi_iso2_enzyme concentration (µmol), encoded by ADH6 [YMR318C].
- macromolecule YMR318C (Q04894) [cytoplasm] + 17.91 fwd efficiency ALCD25yi_iso2_enzyme [cytoplasm] → 0.36 compartment density for c [cytoplasm] + 0.36 compartment density for cell [cell]. ALCD25yi_iso2_enzyme concentration (µmol), encoded by ADH6 [YMR318C].
- macromolecule YMR318C (Q04894) [cytoplasm] + 38.574 fwd efficiency ALCD22yi_iso3_enzyme [cytoplasm] → 0.36 compartment density for c [cytoplasm] + 0.36 compartment density for cell [cell]. ALCD22yi_iso3_enzyme concentration (µmol), encoded by ADH6 [YMR318C].
- 0.031 Ala-tRNA(Ala) [cytoplasm] + 1.104 GTP [cytoplasm] + 3.864 H2O [cytoplasm] + 0.009 Cys-tRNA(Cys) [cytoplasm] + 0.032 Asp-tRNA(Asp) [cytoplasm] + 0.035 Glu-tRNA(Glu) [cytoplasm] + 0.028 Phe-tRNA(Phe) [cytoplasm] + 0.038 Gly-tRNA(Gly) [cytoplasm] + 0.01 His-tRNA(His) [cytoplasm] + 0.053 Ile-tRNA(Ile) [cytoplasm] + 0.023 Lys-tRNA(Lys) [cytoplasm] + 0.041 Leu-tRNA(Leu) [cytoplasm] + 0.013 Met-tRNA(Met) [cytoplasm] + 0.024 Asn-tRNA(Asn) [cytoplasm] + 0.019 Pro-tRNA(Pro) [cytoplasm] + 0.017 Gln-tRNA(Gln) [cytoplasm] + 0.03 Arg-tRNA(Arg) [cytoplasm] + 0.034 Ser-tRNA(Ser) [cytoplasm] + 0.036 Thr-tRNA(Thr) [cytoplasm] + 0.044 Val-tRNA(Val) [cytoplasm] + 0.016 Trp-tRNA(Trp) [cytoplasm] + 0.019 Tyr-tRNA(Tyr) [cytoplasm] + 2.76 ATP [cytoplasm] + 0.001 GPI anchored protein (1 short and 1 long chain FAs) [endoplasmic reticulum] + 0.002 protein N-glycosylated [cell envelope] → 0.031 tRNA(Ala) [cytoplasm] + 1.104 GDP [cytoplasm] + 3.864 phosphate [cytoplasm] + 4.416 H+ [cytoplasm] + 0.009 tRNA(Cys) [cytoplasm] + 0.032 tRNA(Asp) [cytoplasm] + 0.035 tRNA(Glu) [cytoplasm] + 0.028 tRNA(Phe) [cytoplasm] + 0.038 tRNA(Gly) [cytoplasm] + 0.01 tRNA(His) [cytoplasm] + 0.053 tRNA(Ile) [cytoplasm] + 0.023 tRNA(Lys) [cytoplasm] + 0.041 tRNA(Leu) [cytoplasm] + 0.013 tRNA(Met) [cytoplasm] + 0.024 tRNA(Asn) [cytoplasm] + 0.019 tRNA(Pro) [cytoplasm] + 0.017 tRNA(Gln) [cytoplasm] + 0.03 tRNA(Arg) [cytoplasm] + 0.034 tRNA(Ser) [cytoplasm] + 0.036 tRNA(Thr) [cytoplasm] + 0.044 tRNA(Val) [cytoplasm] + 0.016 tRNA(Trp) [cytoplasm] + 0.019 tRNA(Tyr) [cytoplasm] + 0.552 capacity pm_translation [cytoplasm] + 2.76 ADP [cytoplasm] + 0.0276 capacity pm_folding [cytoplasm] + 0.003 protein [endoplasmic reticulum] + 0.552 capacity pm_secretion [cytoplasm] + macromolecule YMR319C (P40988) [cell envelope]. production reaction for YMR319C (µmol), no gene assigned.
- macromolecule YMR319C (P40988) [cell envelope] + 8.65901 fwd efficiency FE2t_iso2_enzyme [cytoplasm] → 0.552 compartment density for ce [cell envelope] + 0.552 compartment density for cell [cell]. FE2t_iso2_enzyme concentration (µmol), encoded by FET4 [YMR319C].
- 0.023 Ala-tRNA(Ala) + 0.474 GTP + 0.711 H2O + 0.001 Cys-tRNA(Cys) + 0.015 Asp-tRNA(Asp) + 0.012 Glu-tRNA(Glu) + 0.015 Phe-tRNA(Phe) + 0.021 Gly-tRNA(Gly) + 0.006 His-tRNA(His) + 0.019 Ile-tRNA(Ile) + 0.019 Lys-tRNA(Lys) + 0.018 Leu-tRNA(Leu) + 0.002 Met-tRNA(Met) + 0.012 Asn-tRNA(Asn) + 0.009 Pro-tRNA(Pro) + 0.001 Gln-tRNA(Gln) + 0.009 Arg-tRNA(Arg) + 0.015 Ser-tRNA(Ser) + 0.016 Thr-tRNA(Thr) + 0.012 Val-tRNA(Val) + 0.002 Trp-tRNA(Trp) + 0.01 Tyr-tRNA(Tyr) + 0.237 ATP → 0.023 tRNA(Ala) + 0.474 GDP + 0.711 phosphate + 0.948 H+ + 0.001 tRNA(Cys) + 0.015 tRNA(Asp) + 0.012 tRNA(Glu) + 0.015 tRNA(Phe) + 0.021 tRNA(Gly) + 0.006 tRNA(His) + 0.019 tRNA(Ile) + 0.019 tRNA(Lys) + 0.018 tRNA(Leu) + 0.002 tRNA(Met) + 0.012 tRNA(Asn) + 0.009 tRNA(Pro) + 0.001 tRNA(Gln) + 0.009 tRNA(Arg) + 0.015 tRNA(Ser) + 0.016 tRNA(Thr) + 0.012 tRNA(Val) + 0.002 tRNA(Trp) + 0.01 tRNA(Tyr) + 0.237 capacity pm_translation + 0.237 ADP + 0.01185 capacity pm_folding + macromolecule YMR322C (Q04902) in the cytoplasm. production reaction for YMR322C (µmol), no gene assigned.
- macromolecule YMR322C (Q04902) [cytoplasm] + 3.924 fwd efficiency GLYOX3_iso2_enzyme [cytoplasm] + 3.924 rev efficiency GLYOX3_iso2_enzyme [cytoplasm] → 0.237 compartment density for c [cytoplasm] + 0.237 compartment density for cell [cell]. GLYOX3_iso2_enzyme concentration (µmol), encoded by SNO4 [YMR322C].
- 0.046 Ala-tRNA(Ala) + 0.874 GTP + 1.311 H2O + 0.007 Cys-tRNA(Cys) + 0.027 Asp-tRNA(Asp) + 0.03 Glu-tRNA(Glu) + 0.012 Phe-tRNA(Phe) + 0.038 Gly-tRNA(Gly) + 0.01 His-tRNA(His) + 0.033 Ile-tRNA(Ile) + 0.026 Lys-tRNA(Lys) + 0.037 Leu-tRNA(Leu) + 0.008 Met-tRNA(Met) + 0.021 Asn-tRNA(Asn) + 0.016 Pro-tRNA(Pro) + 0.011 Gln-tRNA(Gln) + 0.017 Arg-tRNA(Arg) + 0.032 Ser-tRNA(Ser) + 0.019 Thr-tRNA(Thr) + 0.028 Val-tRNA(Val) + 0.005 Trp-tRNA(Trp) + 0.014 Tyr-tRNA(Tyr) + 0.001 Mg(2+) + 0.437 ATP → 0.046 tRNA(Ala) + 0.874 GDP + 1.311 phosphate + 1.748 H+ + 0.007 tRNA(Cys) + 0.027 tRNA(Asp) + 0.03 tRNA(Glu) + 0.012 tRNA(Phe) + 0.038 tRNA(Gly) + 0.01 tRNA(His) + 0.033 tRNA(Ile) + 0.026 tRNA(Lys) + 0.037 tRNA(Leu) + 0.008 tRNA(Met) + 0.021 tRNA(Asn) + 0.016 tRNA(Pro) + 0.011 tRNA(Gln) + 0.017 tRNA(Arg) + 0.032 tRNA(Ser) + 0.019 tRNA(Thr) + 0.028 tRNA(Val) + 0.005 tRNA(Trp) + 0.014 tRNA(Tyr) + 0.437 capacity pm_translation + 0.437 ADP + 0.02185 capacity pm_folding + macromolecule YMR323W (P42222) in the cytoplasm. production reaction for YMR323W (µmol), no gene assigned.
- macromolecule YMR323W (P42222) [cytoplasm] + 93.7658 fwd efficiency ENO_iso3_enzyme [cytoplasm] + 93.7658 rev efficiency ENO_iso3_enzyme [cytoplasm] → 0.437 compartment density for c [cytoplasm] + 0.437 compartment density for cell [cell]. ENO_iso3_enzyme concentration (µmol), encoded by ERR3 [YMR323W].